One subsystem of EMBL GEMs Salmonella enterica subsp enterica serovar Typhimurium str LT2, a genome-scale metabolic model of Salmonella enterica subsp enterica serovar Typhimurium str LT2: 69 reactions and 74 genes.
The model file names no subsystems; reactions are grouped by the subsystem or pathway that their identifiers have in BiGG, VMH, KEGG or MetaCyc, so a group may be only a fragment of its pathway.

1. Arsenate reductase, EC 1.20.4.1
   Arsenate + 2 Reduced glutathione → Arsenite + Oxidized glutathione + H2O  (cytosol)
   Genes: NP_461430.1

2. Calcium (Ca+2) transport out via proton antiport (periplasm)
   Calcium [cytosol] + H+ [periplasm] → H+ [cytosol] + Calcium [periplasm]
   Genes: NP_460727.1

3. Calcium / sodium antiporter (1:1)
   Calcium [cytosol] + Sodium [periplasm] ⇌ Sodium [cytosol] + Calcium [periplasm]
   Genes: NP_462224.1

4. Chloride transport out via proton antiport (2:1) (periplasm)
   H+ [cytosol] + 2 Chloride [periplasm] → 2 Chloride [cytosol] + H+ [periplasm]
   Genes: NP_459208.1 or NP_460450.3 or NP_461345.1

5. Cuprous Oxidase (Cu+1), EC 1.16.3
   4 Cu+ + 4 H+ + O2 → 4 Cu2+ + 2 H2O  (periplasm)
   Genes: NP_459173.1

6. Copper transport in via permease (no H+)
   Cu2+ [periplasm] → Cu2+ [cytosol]
   Genes: NP_462105.1

7. Copper (Cu+2) ABC transporter (periplasm), EC 3.6.3.4
   ATP [cytosol] + Cu2+ [cytosol] + H2O [cytosol] → ADP [cytosol] + H+ [cytosol] + Phosphate [cytosol] + Cu2+ [periplasm]
   Genes: NP_459348.1 or NP_462477.1

8. Cyanide sulfurtransferase (periplasmic), EC 2.8.1.1
   Hydrogen cyanide + Thiosulfate → H+ + Sulfite + Thiocyanate  (periplasm)
   Genes: NP_460644.1

9. Enterochelin Esterase, EC 3.1.1
   Enterochelin + 3 H2O → 3 2,3-dihydroxybenzoylserine + 3 H+  (cytosol)
   Genes: NP_459578.1 or NP_461702.1

10. Glycosyl transferase
   Enterochelin + UDPglucose → H+ + UDP + Enterobactin monoglycosylated  (cytosol)
   Genes: NP_461700.1

11. Glycosyl transferase
   UDPglucose + Enterobactin monoglycosylated → H+ + UDP + Salmochelin-S4  (cytosol)
   Genes: NP_461700.1

12. Ferric 2,3-dihydroxybenzoylserine transport via ABC system (periplasm)
   ATP [cytosol] + H2O [cytosol] + Ferric 2,3-dihydroxybenzoylserine [periplasm] → ADP [cytosol] + Ferric 2,3-dihydroxybenzoylserine [cytosol] + H+ [cytosol] + Phosphate [cytosol]
   Genes: NP_459582.1 and NP_459583.1 and NP_459584.1 and NP_459586.1

13. Release of Fe(III) from ferric 2,3-dihydroxybenzoylserine
   Ferric 2,3-dihydroxybenzoylserine → 2,3-dihydroxybenzoylserine + Fe3+  (cytosol)

14. Fe-enterobactin transport via ABC system (periplasm), EC 3.6.3.34
   ATP [cytosol] + H2O [cytosol] + Fe-enterobactin [periplasm] → ADP [cytosol] + Fe-enterobactin [cytosol] + H+ [cytosol] + Phosphate [cytosol]
   Genes: NP_459582.1 and NP_459583.1 and NP_459584.1 and NP_459586.1

15. Enterochelin Esterase (Fe containing)
   Fe-enterobactin + 3 H2O → 3 2,3-dihydroxybenzoylserine + Fe3+ + 3 H+  (cytosol)
   Genes: NP_459578.1 or NP_461702.1

16. Enterochelin transport (secretion periplasm)
   Enterochelin [periplasm] + H+ [periplasm] → H+ [cytosol] + Enterochelin [extracellular space]
   Genes: NP_462101.3 or NP_462756.1

17. Ferroxamine transport via ABC system (periplasm)
   ATP [cytosol] + H2O [cytosol] + Ferroxamine [periplasm] → ADP [cytosol] + Ferroxamine [cytosol] + H+ [cytosol] + Phosphate [cytosol]
   Genes: NP_459197.1 and NP_459198.1 and NP_459199.1

18. Ferroxamine reductase
   FADH2 + 2 Ferroxamine → FAD + 2 Fe2+ + 2 Ferroxamine minus Fe(3) + 2 H+  (cytosol)
   Genes: NP_463409.1

19. Iron (Fe+2) transport out via proton antiport (periplasm)
   Fe2+ [cytosol] + H+ [periplasm] → H+ [cytosol] + Fe2+ [periplasm]
   Genes: NP_462942.1

20. Iron (II) transport via ABC system (periplasm)
   ATP [cytosol] + H2O [cytosol] + Fe2+ [periplasm] → ADP [cytosol] + Fe2+ [cytosol] + H+ [cytosol] + Phosphate [cytosol]
   Genes: NP_459472.1 or NP_462409.1 or NP_463223.1

21. Iron (II) transport in via proton symport (periplasm)
   Fe2+ [periplasm] + H+ [periplasm] → Fe2+ [cytosol] + H+ [cytosol]
   Genes: NP_461349.1

22. Iron (+2) transport in via permease (no H+)
   Fe2+ [periplasm] → Fe2+ [cytosol]
   Genes: NP_462105.1

23. Ferroxidase, EC 1.16.3.1
   4 Fe2+ + 4 H+ + O2 → 4 Fe3+ + 2 H2O  (periplasm)
   Genes: NP_459173.1

24. Ferroxamine (minus Fe3) secretion (to periplasm)
   Ferroxamine minus Fe(3) [cytosol] + H+ [periplasm] → H+ [cytosol] + Ferroxamine minus Fe(3) [periplasm]

25. Ferroxamine (minus Fe3) secretion (to extracellular)
   Ferroxamine minus Fe(3) [periplasm] + H+ [periplasm] → H+ [cytosol] + Ferroxamine minus Fe(3) [extracellular space]

26. Ferroxamine reductase
   2 Ferroxamine + Reduced FMN → 2 Fe2+ + 2 Ferroxamine minus Fe(3) + FMN + 2 H+  (cytosol)
   Genes: NP_463409.1

27. Ferroxamine reductase
   2 Ferroxamine + Reduced riboflavin → 2 Fe2+ + 2 Ferroxamine minus Fe(3) + 2 H+ + Riboflavin  (cytosol)
   Genes: NP_463409.1

28. Mercury (Hg+2) ABC transporter (periplasm)
   ATP [cytosol] + H2O [cytosol] + Hg2+ [cytosol] → ADP [cytosol] + H+ [cytosol] + Phosphate [cytosol] + Hg2+ [periplasm]
   Genes: NP_462477.1

29. Mercury (Hg+2) transport out via proton antiport (periplasm)
   Hg2+ [cytosol] + H+ [periplasm] → H+ [cytosol] + Hg2+ [periplasm]
   Genes: NP_462942.1

30. Magnesium (+2) transport in via diffusion
   Magnesium [periplasm] → Magnesium [cytosol]
   Genes: NP_462837.1

31. Magnesium (Mg+2) ABC transporter (ubtake, periplasm), EC 3.6.3.2
   ATP [cytosol] + H2O [cytosol] + Magnesium [periplasm] → ADP [cytosol] + H+ [cytosol] + Magnesium [cytosol] + Phosphate [cytosol]
   Genes: NP_462662.1 or NP_462663.1 or NP_463316.1

32. Molybdate transport via ABC system (periplasm), EC 3.6.3.29
   ATP [cytosol] + H2O [cytosol] + Molybdate [periplasm] → ADP [cytosol] + H+ [cytosol] + Molybdate [cytosol] + Phosphate [cytosol]
   Genes: (NP_459760.1 and NP_459761.1 and NP_459762.1) or (NP_461376.1 and NP_461377.1 and NP_461378.1 and NP_461379.1) or (NP_461376.1 and NP_461377.1 and NP_461378.1 and NP_462944.1)

33. Nitrious oxide transport (diffusion)
   Nitrous oxide [periplasm] ⇌ Nitrous oxide [cytosol]
   Genes: none (spontaneous)

34. Sodium proton antiporter (H:NA is 1.5) (periplasm)
   2 Sodium [cytosol] + 3 H+ [periplasm] → 3 H+ [cytosol] + 2 Sodium [periplasm]
   Genes: NP_460762.1

35. Sodium proton antiporter (H:NA is 2) (periplasm)
   Sodium [cytosol] + 2 H+ [periplasm] → 2 H+ [cytosol] + Sodium [periplasm]
   Genes: NP_459044.1

36. Sodium transport out via proton antiport (cytoplasm to periplasm)
   Sodium [cytosol] + H+ [periplasm] → H+ [cytosol] + Sodium [periplasm]
   Genes: NP_459843.1 or NP_460727.1 or NP_460757.1 or NP_463376.1

37. Ammonia reversible transport (periplasm)
   Ammonium [periplasm] ⇌ Ammonium [cytosol]
   Genes: NP_459459.1 (can also be spontaneous)

38. NO transport (diffusion)
   Nitric oxide [periplasm] ⇌ Nitric oxide [cytosol]
   Genes: none (spontaneous)

39. O2 transport via diffusion (periplasm)
   O2 [periplasm] ⇌ O2 [cytosol]
   Genes: none (spontaneous)

40. Phosphate reversible transport via symport (periplasm)
   H+ [periplasm] + Phosphate [periplasm] ⇌ H+ [cytosol] + Phosphate [cytosol]
   Genes: NP_462490.1

41. Phosphate transport via ABC system (uptake, periplasm), EC 3.6.3.27
   ATP [cytosol] + H2O [cytosol] + Phosphate [periplasm] → ADP [cytosol] + H+ [cytosol] + 2 Phosphate [cytosol]
   Genes: NP_462753.1 and NP_462754.1 and NP_462755.1 and NP_462756.1

42. Salmochelin S4 Fe III transport via ABC system periplasm
   ATP [cytosol] + H2O [cytosol] + Salmochelin-S4-Fe-III [periplasm] → ADP [cytosol] + H+ [cytosol] + Phosphate [cytosol] + Salmochelin-S4-Fe-III [cytosol]
   Genes: NP_459582.1 and NP_459583.1 and NP_459584.1 and NP_459586.1

43. Salmochelin S4 Fe III reduction Fe III unloading
   Reduced FMN + 2 Salmochelin-S4-Fe-III → 2 Fe2+ + FMN + 2 H+ + 2 Salmochelin-S4  (cytosol)

44. Salmochelin S4 transport secretion periplasm
   H+ [periplasm] + Salmochelin-S4 [periplasm] → H+ [cytosol] + Salmochelin-S4 [extracellular space]

45. Sulfate transport in via proton symport (periplasm to cytoplasm)
   H+ [periplasm] + Sulfate [periplasm] → H+ [cytosol] + Sulfate [cytosol]
   Genes: NP_460737.3

46. Sulfate transport via ABC system (periplasm), EC 3.6.3.25
   ATP [cytosol] + H2O [cytosol] + Sulfate [periplasm] → ADP [cytosol] + H+ [cytosol] + Phosphate [cytosol] + Sulfate [cytosol]
   Genes: (NP_459760.1 and NP_459761.1 and NP_459762.1) or (NP_461376.1 and NP_461377.1 and NP_461378.1 and NP_461379.1) or (NP_461376.1 and NP_461377.1 and NP_461378.1 and NP_462944.1)

47. Thiosulfate transport via ABC system (periplasm), EC 3.6.3.25
   ATP [cytosol] + H2O [cytosol] + Thiosulfate [periplasm] → ADP [cytosol] + H+ [cytosol] + Phosphate [cytosol] + Thiosulfate [cytosol]
   Genes: (NP_461376.1 and NP_461377.1 and NP_461378.1 and NP_461379.1) or (NP_461376.1 and NP_461377.1 and NP_461378.1 and NP_462944.1)

48. Cadmium (Cd+2) ABC transporter (periplasm), EC 3.6.3.46
   ATP [cytosol] + Cadmium [cytosol] + H2O [cytosol] → ADP [cytosol] + H+ [cytosol] + Phosphate [cytosol] + Cadmium [periplasm]
   Genes: NP_462477.1

49. Cadmium (+2) transport in via permease (no H+)
   Cadmium [periplasm] → Cadmium [cytosol]
   Genes: NP_462105.1

50. Cadmium (Cd+2) transport out via proton antiport (periplasm)
   Cadmium [cytosol] + H+ [periplasm] → H+ [cytosol] + Cadmium [periplasm]
   Genes: NP_459738.1 or NP_462942.1

51. Cobalt (Co+2) ABC transporter (periplasm)
   ATP [cytosol] + Co2+ [cytosol] + H2O [cytosol] → ADP [cytosol] + H+ [cytosol] + Phosphate [cytosol] + Co2+ [periplasm]
   Genes: NP_462477.1

52. Cobalt transport in via permease (no H+)
   Co2+ [periplasm] → Co2+ [cytosol]
   Genes: NP_462105.1 or NP_462837.1

53. Cobalt (Co+2) transport out via proton antiport (periplasm)
   Co2+ [cytosol] + H+ [periplasm] → H+ [cytosol] + Co2+ [periplasm]
   Genes: NP_459738.1 or NP_462942.1

54. Potassium ABC transporter (periplasm), EC 3.6.3.12
   ATP [cytosol] + H2O [cytosol] + Potassium [periplasm] → ADP [cytosol] + H+ [cytosol] + Potassium [cytosol] + Phosphate [cytosol]
   Genes: (NP_459689.1 and NP_459690.1 and NP_459691.1) or (NP_459689.1 and NP_459690.1 and NP_459691.1 and NP_459692.1)

55. Potassium transport out via proton antiport (periplasm)
   Potassium [cytosol] + H+ [periplasm] → H+ [cytosol] + Potassium [periplasm]
   Genes: NP_459091.1 or NP_459487.1 or NP_459843.1 or NP_460727.1 or NP_462361.1 or NP_463376.1

56. Potassium transport in via proton symport (periplasm)
   H+ [periplasm] + Potassium [periplasm] → H+ [cytosol] + Potassium [cytosol]
   Genes: NP_462779.1 or (NP_460653.1 and NP_462313.1) or (NP_460653.1 and NP_462313.1 and NP_462871.1)

57. Manganese (Mn+2) transport out via proton antiport (periplasm)
   Mn2+ [cytosol] + H+ [periplasm] → H+ [cytosol] + Mn2+ [periplasm]
   Genes: NP_459738.1 or NP_462942.1

58. Manganese transport in via permease (no H+)
   Mn2+ [periplasm] → Mn2+ [cytosol]
   Genes: NP_462105.1

59. Manganese Mn2 transport via ABC system periplasm, EC 3.6.3.35
   ATP [cytosol] + H2O [cytosol] + Mn2+ [periplasm] → ADP [cytosol] + H+ [cytosol] + Mn2+ [cytosol] + Phosphate [cytosol]
   Genes: NP_461782.1 and NP_461783.1 and NP_461784.1 and NP_461785.1

60. Nickle (Ni+2) ABC transporter (periplasm), EC 3.6.3.24
   ATP [cytosol] + H2O [cytosol] + Nickel [cytosol] → ADP [cytosol] + H+ [cytosol] + Phosphate [cytosol] + Nickel [periplasm]
   Genes: NP_462477.1

61. Nickel (+2) transport in via permease (no H+)
   Nickel [periplasm] → Nickel [cytosol]
   Genes: NP_462837.1

62. Nickle (Ni+2) transport out via proton antiport (periplasm)
   Nickel [cytosol] + H+ [periplasm] → H+ [cytosol] + Nickel [periplasm]
   Genes: NP_459738.1 or NP_462942.1

63. Nickel transport via ABC system (uptake, periplasm), EC 3.6.3.24
   ATP [cytosol] + H2O [cytosol] + Nickel [periplasm] → ADP [cytosol] + H+ [cytosol] + Nickel [cytosol] + Phosphate [cytosol]
   Genes: NP_462662.1 or NP_463316.1

64. Nitrite transport in via proton symport, reversible (periplasm)
   H+ [periplasm] + Nitrite [periplasm] ⇌ H+ [cytosol] + Nitrite [cytosol]
   Genes: NP_460721.1 or NP_462379.1

65. Nitrate transport in via nitrite antiport (periplasm)
   Nitrite [cytosol] + Nitrate [periplasm] → Nitrate [cytosol] + Nitrite [periplasm]
   Genes: NP_460535.1 or NP_460721.1

66. Zinc (Zn+2) ABC transporter, efflux (periplasm), EC 3.6.3.5
   ATP [cytosol] + H2O [cytosol] + Zinc [cytosol] → ADP [cytosol] + H+ [cytosol] + Phosphate [cytosol] + Zinc [periplasm]
   Genes: NP_462477.1

67. Zinc transport in via permease (no H+)
   Zinc [periplasm] → Zinc [cytosol]
   Genes: NP_462105.1

68. Zinc (Zn+2) transport out via proton antiport (periplasm)
   Zinc [cytosol] + H+ [periplasm] → H+ [cytosol] + Zinc [periplasm]
   Genes: NP_459738.1 or NP_462942.1

69. Zinc (Zn+2) transport via ABC system (periplasm), EC 3.6.3.5
   ATP [cytosol] + H2O [cytosol] + Zinc [periplasm] → ADP [cytosol] + H+ [cytosol] + Phosphate [cytosol] + Zinc [cytosol]
   Genes: NP_460848.3 and NP_460849.3 and NP_460850.1

Genes: NP_461430.1, NP_460727.1, NP_462224.1, NP_462477.1, NP_459738.1, NP_462942.1, NP_462105.1, NP_459208.1, NP_460450.3, NP_461345.1, NP_462837.1, NP_459173.1, NP_459348.1, NP_460644.1, NP_459578.1, NP_461702.1, NP_461700.1, NP_459472.1, NP_462409.1, NP_463223.1, NP_461349.1, NP_459582.1, NP_459583.1, NP_459584.1, NP_459586.1, NP_462101.3, NP_462756.1, NP_459197.1, NP_459198.1, NP_459199.1, NP_463409.1, NP_459689.1, NP_459690.1, NP_459691.1, NP_459692.1, NP_462779.1, NP_460653.1, NP_462313.1, NP_462871.1, NP_459091.1, NP_459487.1, NP_459843.1, NP_462361.1, NP_463376.1, NP_462662.1, NP_462663.1, NP_463316.1, NP_461782.1, NP_461783.1, NP_461784.1, NP_461785.1, NP_459760.1, NP_459761.1, NP_459762.1, NP_461376.1, NP_461377.1, NP_461378.1, NP_461379.1, NP_462944.1, NP_460762.1, NP_459044.1, NP_460757.1, NP_459459.1, NP_460721.1, NP_462379.1, NP_460535.1, NP_462490.1, NP_462753.1, NP_462754.1, NP_462755.1, NP_460737.3, NP_460848.3, NP_460849.3, NP_460850.1

Subsystem: Inorganic Ion Transport and Metabolism